# Aminobenzoate degradation - Mycobacterium tuberculosis variant bovis BCG Mexico
KEGG pathway mbm00627
Organism: Mycobacterium tuberculosis variant bovis BCG Mexico (Prokaryotes > Bacteria > Actinomycetota > Mycobacterium)
The steps and any description are KEGG's general ones. This genome's genes are matched to them by orthology.
Class: Metabolism > Xenobiotics biodegradation and metabolism

[Reactions]
Benzoyl phosphate => Benzoate. Benzoyl phosphate + H2O <=> Benzoate + Orthophosphate (R01421, EC 3.6.1.7). Catalysed by acylphosphatase: acyP (BCGMEX_2939c).
Hydroxylaminobenzene => 2-Aminophenol. 2-Aminophenol <=> Hydroxylaminobenzene (R05383, EC 5.4.4.1). Catalysed by (hydroxyamino)benzene mutase: hab (BCGMEX_3100).
Crotonoyl-CoA => (S)-3-Hydroxybutanoyl-CoA. (S)-3-Hydroxybutanoyl-CoA <=> Crotonoyl-CoA + H2O (R03026, EC 4.2.1.17). Catalysed by enoyl-CoA hydratase: echA8 (BCGMEX_1100c), echA12 (BCGMEX_1505), echA14 (BCGMEX_2495), echA17 (BCGMEX_3060c).
Thiobenzamide => Thiobenzamide S-oxide. Thiobenzamide + Oxygen + NADPH + H+ <=> Thiobenzamide S-oxide + NADP+ + H2O (R07836, EC 1.14.13.-). Catalysed by monooxygenase: BCGMEX_3105, ethA (BCGMEX_3919c).
Thiobenzamide S-oxide => Thiobenzamide S,S-dioxide. Thiobenzamide S-oxide + NADPH + H+ + Oxygen <=> Thiobenzamide S,S-dioxide + NADP+ + H2O (R07837, EC 1.14.13.-). Catalysed by monooxygenase: BCGMEX_3105, ethA.
Benzamide => Benzoate. Benzamide + H2O <=> Benzoate + Ammonia (R05590, EC 3.5.1.4). Catalysed by amidase: amiB2 (BCGMEX_1294), amiA2 (BCGMEX_2366), amiC (BCGMEX_2904c), BCGMEX_3196, amiD (BCGMEX_3444).
